# Cardiolipin Biosynthesis CL(18:1(9Z)/18:1(9Z)/20:2(11Z,14Z)/14:0) (SMP0214666)

Organism: Homo sapiens
Category: Metabolite Pathway / Metabolic

## Summary
Cardiolipin (CL) is an important component of the inner mitochondrial membrane where it constitutes about 20% of the total lipid composition. It is essential for the optimal function of numerous enzymes that are involved in mitochondrial energy metabolism (Wikipedia). Cardiolipin biosynthesis occurs mainly in the mitochondria, but there also exists an alternative synthesis route for CDP-diacylglycerol that takes place in the endoplasmic reticulum. This second route may supplement this pathway. All membrane-localized enzymes are coloured dark green in the image. First, dihydroxyacetone phosphate (or glycerone phosphate) from glycolysis is used by the cytosolic enzyme glycerol-3-phosphate dehydrogenase [NAD(+)] to synthesize sn-glycerol 3-phosphate. Second, the mitochondrial outer membrane enzyme glycerol-3-phosphate acyltransferase esterifies an acyl-group to the sn-1 position of sn-glycerol 3-phosphate to form 1-acyl-sn-glycerol 3-phosphate (lysophosphatidic acid or LPA). Third, the enzyme 1-acyl-sn-glycerol-3-phosphate acyltransferase converts LPA into phosphatidic acid (PA or 1,2-diacyl-sn-glycerol 3-phosphate) by esterifying an acyl-group to the sn-2 position of the glycerol backbone. PA is then transferred to the inner mitochondrial membrane to continue cardiolipin synthesis. Fourth, magnesium-dependent phosphatidate cytidylyltransferase catalyzes the conversion of PA into CDP-diacylglycerol. Fifth, CDP-diacylglycerol--glycerol-3-phosphate 3-phosphatidyltransferase synthesizes phosphatidylglycerophosphate (PGP). Sixth, phosphatidylglycerophosphatase and protein-tyrosine phosphatase dephosphorylates PGP to form phosphatidylglycerol (PG). Last, cardiolipin synthase catalyzes the synthesis of cardiolipin by transferring a phosphatidyl group from a second CDP-diacylglycerol to PG. It requires a divalent metal cation cofactor.

## Proteins
Glycerol-3-phosphate dehydrogenase [NAD(+)], cytoplasmic (GPD1, P21695); 1-Acyl-sn-glycerol-3-phosphate acyltransferase epsilon (AGPAT5, Q9NUQ2); Phosphatidate cytidylyltransferase 2 (CDS2, O95674); CDP-diacylglycerol--glycerol-3-phosphate 3-phosphatidyltransferase, mitochondrial (PGS1, Q32NB8); Phosphatidylglycerophosphatase and protein-tyrosine phosphatase 1 (PTPMT1, Q8WUK0); Cardiolipin synthase (CRLS1, Q9UJA2); Glycerol-3-phosphate acyltransferase

## Genes in the diagram
GPAM

## Metabolites
CDP-DG(18:1(9Z)/18:1(9Z)); Coenzyme A; Cytidine monophosphate; Cytidine triphosphate; Dihydroxyacetone phosphate; Glycerol 3-phosphate; Hydrogen Ion; LysoPA(18:1(9Z)/0:0); NAD; NADH; Oleoyl-CoA; PA(18:1(9Z)/18:1(9Z)); PG(16:0/16:0); PGP(18:1(9Z)/18:1(9Z)); Phosphate; Pyrophosphate; Water

## Reactions among these elements
1. Dihydroxyacetone phosphate + NADH => Glycerol 3-phosphate + NAD; catalyst: Glycerol-3-phosphate dehydrogenase [NAD(+)], cytoplasmic (GPD1)
2. Oleoyl-CoA + Glycerol 3-phosphate => Coenzyme A + LysoPA(18:1(9Z)/0:0); catalyst: Glycerol-3-phosphate acyltransferase (GPAM), glycerol-3-phosphate acyltransferase
3. LysoPA(18:1(9Z)/0:0) + Oleoyl-CoA => PA(18:1(9Z)/18:1(9Z)) + Coenzyme A; catalyst: 1-Acyl-sn-glycerol-3-phosphate acyltransferase epsilon (AGPAT5)
4. Cytidine triphosphate + PA(18:1(9Z)/18:1(9Z)) => Pyrophosphate + CDP-DG(18:1(9Z)/18:1(9Z)); catalyst: Phosphatidate cytidylyltransferase 2 (CDS2)
5. CDP-DG(18:1(9Z)/18:1(9Z)) + Glycerol 3-phosphate => PGP(18:1(9Z)/18:1(9Z)) + Cytidine monophosphate; catalyst: CDP-diacylglycerol--glycerol-3-phosphate 3-phosphatidyltransferase, mitochondrial (PGS1)

## References
PMID 16678169, PMID 21173190, PMID 22409430, PMID 18238778, PMID 16460752, PMID 24549054, PMID 7772607, PMID 14702039, PMID 17974005